P_copri_DSM18205 (cumbof/muODE): trans-3-hydroxy-L-proline degradation
Organism: an organism or community that the file does not name
5 reactions and 1 gene.

reaction | equation | compartment | EC | gene rule | PMID
rxn01578_c0: L-Pipecolate:NAD+ 2-oxidoreductase | NAD + L-Pipecolate → 2 H+ + NADH + delta1-Piperideine-2-carboxylate | cytosol | 1.5.1.49, 1.5.1.1 | - | -
rxn01579_c0: L-Pipecolate:NADP+ 2-oxidoreductase | NADP + L-Pipecolate → 2 H+ + NADPH + delta1-Piperideine-2-carboxylate | cytosol | 1.5.1.49, 1.5.1.1 | - | -
rxn03037_c0: trans-L-3-Hydroxyproline hydro-lyase | trans-L-3-Hydroxyproline → H2O + 1-Pyrroline-2-carboxylate | cytosol | 4.2.1.77 | NZ_GG662012_1_36 | -
rxn00928_c0: L-proline:NAD+ 2-oxidoreductase | 2 H+ + NADH + 1-Pyrroline-2-carboxylate → NAD + L-Proline | cytosol | 1.5.1.49, 1.5.1.1 | - | -
rxn00930_c0: L-proline:NADP+ 2-oxidoreductase | 2 H+ + NADPH + 1-Pyrroline-2-carboxylate → NADP + L-Proline | cytosol | 1.5.1.49, 1.5.1.1 | - | -